Reactions with no subsystem in an organism or community that the file does not name
Subsystem of SRR9221952.asm1 (Gibbons-Lab/2021_microbiome_course_data), a genome-scale metabolic model of an organism or community that the file does not name. It holds 34 reactions and 24 genes.

reaction | equation | compartment | EC | gene rule | PMID
Aryl alcohol dehydrogenase | NADH + Phenylacetaldehyde <-> NAD+ + Phenylethyl alcohol | cytosol | - | - | -
Acetyl diaminopimelate deacetylase | N6 Acetyl LL 2 6 diaminoheptanedioate + H2O + H+ -> LL-2,6-Diaminoheptanedioate + Acetate | cytosol | - | k141_590_26 | -
Metb1 (rev) | O Acetyl L homoserine + L-Cysteine <-> Acetate + L-Cystathionine + H+ | cytosol | - | - | -
Phosphoadenylyl selenate reductase  thioredoxin | 3'-Phosphoadenylylselenate + Reduced thioredoxin -> 2 H+ + Adenosine 3',5'-bisphosphate + Selenite + Oxidized thioredoxin | cytosol | - | k141_1368_167 or k141_45_10 | -
Phosphoribosylaminoimidazole carboxylase | 5-amino-1-(5-phospho-D-ribosyl)imidazole + ATP + CO2 + H2O -> 5-Carboxyamino-1-(5-phospho-D-ribosyl)imidazole + ADP + 2 H+ + Phosphate | cytosol | - | k141_106_77 | -
Phosphoribosylaminoimidazole carboxymutase | 5-Carboxyamino-1-(5-phospho-D-ribosyl)imidazole -> 5-amino-1-(5-phospho-D-ribosyl)imidazole-4-carboxylate | cytosol | - | k141_106_76 | -
CTP synthase (NH3) | ATP + Ammonia + UTP -> ADP + CTP + H+ + Phosphate | cytosol | - | k141_91_1 | -
Biomass reaction | 0.000223 10-Formyltetrahydrofolate + 0.513689 L-Alanine + 0.000223 S-Adenosyl-L-methionine + 0.295792 L-Arginine + 0.241055 L-Asparagine + 0.241055 L-Aspartate + 54.1248 ATP + 0.005205 Calcium + 0.005205 Chloride + 0.000576 CoA + 0.0001 Co2+ + 0.133508 CTP + 0.000709 Copper + 0.09158 L-Cysteine + 0.026166 DATP + 0.027017 DCTP + 0.027017 DGTP + 0.026166 DTTP + 0.000223 FAD + 0.006715 Fe2+ + 0.007808 Iron (Fe3+) + 0.26316 L-Glutamine + 0.26316 L-Glutamate + 0.612638 Glycine + 0.215096 GTP + 48.6015 H2O + 0.094738 L-Histidine + 0.290529 L-Isoleucine + 0.195193 Potassium + 0.450531 L-Leucine + 0.343161 L-Lysine + 0.153686 L-Methionine + 0.008675 Magnesium + 0.000223 5,10-Methylenetetrahydrofolate + 0.000691 Manganese + 0.0001 Menaquinol 8 + 0.001831 NAD+ + 0.000447 NADP+ + 0.185265 L-Phenylalanine + 0.221055 L-Proline + 0.000223 Pyridoxal 5'-phosphate + 0.000223 Riboflavin C17H20N4O6 + 0.215792 L-Serine + 0.004338 Sulfate + 0.000223 5,6,7,8-Tetrahydrofolate + 0.000223 Thiamine diphosphate + 0.253687 L-Threonine + 0.056843 L-Tryptophan + 0.137896 L-Tyrosine + 0.1 Undecaprenyl-diphospho-N-acetylmuramoyl-(N-acetylglucosamine)-L-ala-D-glu-meso-2,6-diaminopimeloyl-D-ala-D-ala + 0.144104 UTP + 0.423162 L-Valine + 0.000341 Zinc -> 53.95 ADP + 53.95 H+ + 53.9457 Phosphate + 0.773903 Diphosphate | cytosol | - | - | -
FGFT | N2-Formyl-N1-(5-phospho-D-ribosyl)glycinamide + 2 H+ + 5,6,7,8-Tetrahydrofolate -> N1-(5-Phospho-D-ribosyl)glycinamide + H2O + 5,10-Methenyltetrahydrofolate | cytosol | - | k141_1348_2 | -
Fumarate reductase NADH | Fumarate + H+ + NADH -> NAD+ + Succinate | cytosol | - | k141_1314_1 | -
Aldose 1 epimerase | D-Galactose <-> Alpha D galactose | cytosol | - | - | -
Galactokinase | Alpha D galactose + ATP -> ADP + Alpha-D-Galactose 1-phosphate + H+ | cytosol | - | k141_712_41 | -
Glutamine synthetase | ATP + L-Glutamate + Ammonia -> ADP + L-Glutamine + Phosphate | cytosol | - | k141_1316_70 | -
Glutamyl tRNA synthetase | ATP + L-Glutamate + TRNA (Glu) -> AMP + L-Glutamyl-tRNA(Glu) + Diphosphate | cytosol | - | k141_1368_11 | -
Glutaredoxin reductase | Glutaredoxin (oxidized) + 2 Reduced glutathione -> Glutaredoxin (reduced) + Oxidized glutathione | cytosol | 1.8.4.2 | - | -
Carboxylic acid dissociation | H+ + Bicarbonate <-> Carbonic acid | cytosol | - | none (spontaneous) | -
Hydroxymethylbilane synthase | H2O + 4 Porphobilinogen -> 4 H+ + Hydroxymethylbilane + 4 Ammonia | cytosol | - | k141_409_4 | -
2C-methyl-D-erythritol 2,4 cyclodiphosphate dehydratase (FRDX) | 2-C-methyl-D-erythritol 2,4-cyclodiphosphate + 2 Reduced ferredoxin + H+ -> 2 Oxidized ferredoxin + 1-hydroxy-2-methyl-2-(E)-butenyl 4-diphosphate + H2O | cytosol | - | k141_99_60 | -
NADH peroxidase | Hydrogen peroxide + H+ + NADH -> 2 H2O + NAD+ | cytosol | 1.11.1.1 | k141_710_1 or (k141_1381_40 and k141_90_38) | -
Ferredoxin-Nitrite Reductase | 6 Reduced ferredoxin + 7 H+ + Nitrite -> 6 Oxidized ferredoxin + 2 H2O + Ammonia | cytosol | - | k141_962_73 | -
NADH oxidase | H+ + NADH + O2 -> Hydrogen peroxide + NAD+ | cytosol | 1.6.3.1, 1.6.3.3 | k141_1368_174 or k141_710_1 or (k141_712_34 and k141_712_35) | -
Prenyl transferase | Farnesyl diphosphate + 4 Isopentenyl diphosphate -> All-trans-Heptaprenyl diphosphate + 4 Diphosphate | cytosol | - | k141_149_19 | -
Phosphoserine aminotransferase | 3-Phosphohydroxypyruvate + L-Glutamate <-> 2-Oxoglutarate + O-Phospho-L-serine | cytosol | - | k141_106_85 | -
O-phospho-L-serine phosphohydrolase | H2O + O-Phospho-L-serine -> Phosphate + L-Serine | cytosol | - | - | -
L-threonine deaminase | L-Threonine -> 2-Oxobutanoate + H+ + Ammonia | cytosol | - | k141_1368_16 | -
Aromatic amino acid aminotransferase tyrosine | 4-Methyl-2-oxopentanoate + L-Tyrosine <-> 3-(4-Hydroxyphenyl)pyruvate + L-Leucine | cytosol | - | k141_393_34 | -
Aromatic amino acid aminotransferase tyrosine | (S)-3-Methyl-2-oxopentanoate + L-Tyrosine <-> 3-(4-Hydroxyphenyl)pyruvate + L-Isoleucine | cytosol | - | k141_393_34 | -
Aromatic amino acid aminotransferase tyrosine | Phenylpyruvate + L-Tyrosine <-> 3-(4-Hydroxyphenyl)pyruvate + L-Phenylalanine | cytosol | - | k141_393_34 | -
Aromatic amino acid aminotransferase tyrosine | Indolepyruvate + L-Tyrosine <-> 3-(4-Hydroxyphenyl)pyruvate + L-Tryptophan | cytosol | - | k141_393_34 | -
Aromatic amino acid aminotransferase phenylalanine | Indolepyruvate + L-Phenylalanine <-> Phenylpyruvate + L-Tryptophan | cytosol | - | k141_393_34 | -
Aromatic amino acid aminotransferase phenylalanine | 4-Methyl-2-oxopentanoate + L-Phenylalanine <-> L-Leucine + Phenylpyruvate | cytosol | - | k141_393_34 | -
Aromatic amino acid aminotransferase tryptophan | 4-Methyl-2-oxopentanoate + L-Tryptophan <-> Indolepyruvate + L-Leucine | cytosol | - | k141_393_34 | -
Aromatic amino acid aminotransferase tryptophan | (S)-3-Methyl-2-oxopentanoate + L-Tryptophan <-> L-Isoleucine + Indolepyruvate | cytosol | - | k141_393_34 | -
Aromatic amino acid aminotransferase phenylalanine | (S)-3-Methyl-2-oxopentanoate + L-Phenylalanine <-> L-Isoleucine + Phenylpyruvate | cytosol | - | k141_393_34 | -